finalModels (diCenzo-GC/S_meliloti_pSymA_swapping): Cysteine and methionine metabolism
Organism: an organism or community that the file does not name
17 reactions and 18 genes.
The model file names no subsystems; reactions are grouped by the subsystem or pathway that their identifiers have in BiGG, VMH, KEGG or MetaCyc, so a group may be only a fragment of its pathway.

reaction | equation | compartment | EC | gene rule | PMID
S-Adenosyl-L-homocysteine hydrolase | H2O + S-Adenosyl-homocysteine ⇌ Adenosine + Homocysteine | cytosol | 3.3.1.1 | smc02755 or (smc02755) | -
5-Methyltetrahydrofolate:L-homocysteine S-methyltransferase | Homocysteine + 5-Methyltetrahydrofolate ⇌ Tetrahydrofolate + L-Methionine | cytosol | 2.1.1.13 | smc03112 or (smc03112) | -
ATP:L-methione S-adenosyltransferase | H2O + ATP + L-Methionine → PPi + Phosphate + S-Adenosyl-L-methionine | cytosol | 2.5.1.6 | smc01109 or (smc01109) | -
L-methionine:oxidized-thioredoxin S-oxidoreductase | H2O + L-Methionine + trdox ⇌ trdrd + L-Methionine S-oxide | cytosol | 1.8.4.13, 1.8.4.14 | (smc02885 or Annotated_BL225C.CDS.10661) or ((smc02885)) | -
O-Acetyl-L-homoserine acetate-lyase (adding methanethiol) | O-Acetyl-L-homoserine + H2S2O3 + trdrd → Homocysteine + Acetate + Sulfite + trdox | cytosol | - | (smc02217 or smc01809) or ((smc02217 or smc01809)) | -
O-Acetyl-L-homoserine succinate-lyase (adding cysteine) | L-Cysteine + O-Acetyl-L-homoserine ⇌ Acetate + Cystathionine | cytosol | 2.5.1.48 | (smc02595 or smc01976 or smc01666) or ((smc02595 or smc01976 or smc01666)) | -
S-Adenosyl-L-homocysteine homocysteinylribohydrolase | H2O + S-Adenosyl-homocysteine ⇌ Adenine + S-Ribosylhomocysteine | cytosol | 3.2.2.9 | (smc00395 and smc00395) or ((smc00395 and smc00395)) | -
Methylthioadenosine methylthioribohydrolase | H2O + 5-Methylthioadenosine ⇌ Adenine + 5-Methylthio-D-ribose | cytosol | 3.2.2.16, 3.2.2.9 | (smc00395 and smc00395) or ((smc00395 and smc00395)) | -
ATP:S5-methyl-5-thio-D-ribose 1-phosphotransferase | ATP + 5-Methylthio-D-ribose ⇌ ADP + methylthioribose-1-phosphate | cytosol | 2.7.1.100 | smb20623 | -
5-Methylthio-5-deoxy-D-ribose-1-phosphate ketol-isomerase | methylthioribose-1-phosphate ⇌ methylthioribulose-1-phosphate | cytosol | 5.3.1.23 | smb20624 | -
serine O-acetyltransferase | L-Serine + Acetyl-CoA → CoA + O-Acetyl-L-serine | cytosol | 2.3.1.30 | smc02113 or (smc02113) | -
O3-Acetyl-L-serine acetate-lyase (adding hydrogen sulfide) | O-Acetyl-L-serine + H2S → H+ + Acetate + L-Cysteine | cytosol | 2.5.1.47, 2.5.1.65 | smc00421 or (smc00421) | -
L-Cysteine L-homocysteine-lyase (deaminating) | H2O + L-Cysteine → Pyruvate + NH3 + H2S | cytosol | 4.1.99.1, 4.4.1.1, 4.4.1.28 | smc02117 or (smc02117 or (Annotated_BL225C.CDS.11306)) | -
O-Acetyl-L-homoserine acetate-lyase (adding methanethiol) | H2S + O-Acetyl-L-homoserine → H+ + Homocysteine + Acetate | cytosol | 2.5.1.49, 4.2.99.10 | (smc02217 or smc01809) or ((smc02217 or smc01809)) | -
O-Succinyl-L-homoserine succinate-lyase (adding cysteine) | H2S + O-Succinyl-L-homoserine → H+ + Homocysteine + Succinate | cytosol | 2.5.1.-, 2.5.1.48 | (smc02217 or smc01809) or ((smc02217 or smc01809)) | -
Succinyl-CoA:L-homoserine O-succinyltransferase | Succinyl-CoA + L-Homoserine → CoA + O-Succinyl-L-homoserine | cytosol | 2.3.1.46 | smc03797 or (smc03797) | -
O-Succinyl-L-homoserine succinate-lyase (adding cysteine) | H2O + O-Succinyl-L-homoserine → H+ + NH3 + Succinate + 2-Oxobutyrate | cytosol | 2.5.1.48, 4.3.1.- | (smc02595 or smc01976 or smc01666) or ((smc02595 or smc01976 or smc01666)) | -

Genes: smc01109, smc02755, smc00395, smc02113, smc02117, Annotated_BL225C.CDS.11306, smc00421, smc03112, smc02595, smc01976, smc01666, smc02217, smc01809, smc03797, smb20623, smb20624, smc02885, Annotated_BL225C.CDS.10661